Peptidoglycan biosynthesis in an organism or community that the file does not name
Subsystem of bin_41 (msysbio/microbetag), a genome-scale metabolic model of an organism or community that the file does not name. It holds 7 reactions and 8 genes.
The model file names no subsystems; reactions are grouped by the subsystem or pathway that their identifiers have in BiGG, VMH, KEGG or MetaCyc, so a group may be only a fragment of its pathway.

- UDP-N-acetylmuramoyl-L-alanyl-gamma-D-glutamyl-L-lysine + ATP + Ala-Ala -> ADP + Phosphate + H+ + UDPMurAc(oyl-L-Ala-D-gamma-Glu-L-Lys-D-Ala-D-Ala) in the cytosol. UDP-N-acetylmuramoyl-L-alanyl-D-glutamyl-L-lysine:alanyl-D-alanine (EC 6.3.2.10), encoded by bin_41.peg.2145.
- Undecaprenylphosphate + UDPMurAc(oyl-L-Ala-D-gamma-Glu-L-Lys-D-Ala-D-Ala) <-> MurAc(oyl-L-Ala-D-gamma-Glu-L-Lys-D-Ala-D-Ala)-diphospho- undecaprenol + UMP in the cytosol. UDPMurAc(oyl-L-Ala-D-gamma-Glu-L-Lys-D-Ala-D-Ala):undecaprenyl-phosphate phospho-N-acetylmuramoyl-pentapeptide-transferase (EC 2.7.8.13), encoded by bin_41.peg.7763.
- UDP-N-acetylmuramoyl-L-alanyl-D-glutamyl-6-carboxy-L-lysyl-D-alanyl- D-alanine + Undecaprenylphosphate <-> UMP + Undecaprenyl-diphospho-N-acetylmuramoyl-L-alanyl-D-glutamyl-meso-2-6-diaminopimeloyl-D-alanyl-D-alanine in the cytosol. UDP-N-acetylmuramoyl-L-alanyl-gamma-D-glutamyl-meso-2,6-diaminopimeloyl-D-alanyl-D-alanine:undecaprenyl-phosphate phospho-N-acetylmuramoyl-pentapeptide-transferase (EC 2.7.8.13), encoded by bin_41.peg.7763.
- UDP-N-acetylglucosamine + Undecaprenyl-diphospho-N-acetylmuramoyl-L-alanyl-D-glutamyl-meso-2-6-diaminopimeloyl-D-alanyl-D-alanine <-> Undecaprenyl-diphospho-N-acetylmuramoyl--N-acetylglucosamine-L-ala-D-glu-meso-2-6-diaminopimeloyl-D-ala-D-ala + UDP in the cytosol. UDP-N-acetyl-D-glucosamine:undecaprenyl-diphospho-N-acetylmuramoyl-L-alanyl-gamma-D-glutamyl-meso-2,6-diaminopimeloyl-D-alanyl-D-alanine 4-beta-N-acetylglucosaminlytransferase (EC 2.4.1.227), encoded by bin_41.peg.1777.
- UDP-N-acetylglucosamine + MurAc(oyl-L-Ala-D-gamma-Glu-L-Lys-D-Ala-D-Ala)-diphospho- undecaprenol <-> UDP + Undecaprenyl-diphospho-N-acetylmuramoyl-(N-acetylglucosamine)-L-alanyl-gamma-D-glutamyl-L-lysyl-D-alanyl-D-alanine in the cytosol. UDP-N-acetyl-D-glucosamine:N-acetyl-alpha-D-muramyl(oyl-L-Ala-gamma-D-Glu-L-Lys-D-Ala-D-Ala)-diphosphoundecaprenol 4-beta-N-acetylglucosaminlytransferase (EC 2.4.1.227), encoded by bin_41.peg.1777.
- Undecaprenyl-diphospho-N-acetylmuramoyl-(N-acetylglucosamine)-L-alanyl-gamma-D-glutamyl-L-lysyl-D-alanyl-D-alanine + ATP + NH3 -> Undecaprenyl-diphospho-N-acetylmuramoyl-(N-acetylglucosamine)-L-alanyl-D-isoglutaminyl-L-lysyl-D-alanyl-D-alanine + ADP + Phosphate + H+ in the cytosol. Undecaprenyl-diphospho-N-acetylmuramoyl-(N-acetylglucosamine)-L-alanyl-gamma-D-glutamyl-L-lysyl-D-alanyl-D-alanine:ammonia ligase (ADP-forming) (EC 6.3.5.-), encoded by bin_41.peg.4712 or bin_41.peg.7630.
- H2O + Bactoprenyl diphosphate -> Phosphate + 2 H+ + Undecaprenylphosphate in the cytosol. Undecaprenyl-diphosphate phosphohydrolase (EC 3.6.1.27), encoded by bin_41.peg.867 or bin_41.peg.1603 or bin_41.peg.13.